Cardiolipin Biosynthesis CL(15:0/17:0/i-19:0/25:0) (SMP0205089)

Organism: Homo sapiens
Category: Metabolic

Summary
Cardiolipin (CL) is an important component of the inner mitochondrial membrane where it constitutes about 20% of the total lipid composition. It is essential for the optimal function of numerous enzymes that are involved in mitochondrial energy metabolism (Wikipedia). Cardiolipin biosynthesis occurs mainly in the mitochondria, but there also exists an alternative synthesis route for CDP-diacylglycerol that takes place in the endoplasmic reticulum. This second route may supplement this pathway. All membrane-localized enzymes are coloured dark green in the image. First, dihydroxyacetone phosphate (or glycerone phosphate) from glycolysis is used by the cytosolic enzyme glycerol-3-phosphate dehydrogenase [NAD(+)] to synthesize sn-glycerol 3-phosphate. Second, the mitochondrial outer membrane enzyme glycerol-3-phosphate acyltransferase esterifies an acyl-group to the sn-1 position of sn-glycerol 3-phosphate to form 1-acyl-sn-glycerol 3-phosphate (lysophosphatidic acid or LPA). Third, the enzyme 1-acyl-sn-glycerol-3-phosphate acyltransferase converts LPA into phosphatidic acid (PA or 1,2-diacyl-sn-glycerol 3-phosphate) by esterifying an acyl-group to the sn-2 position of the glycerol backbone. PA is then transferred to the inner mitochondrial membrane to continue cardiolipin synthesis. Fourth, magnesium-dependent phosphatidate cytidylyltransferase catalyzes the conversion of PA into CDP-diacylglycerol. Fifth, CDP-diacylglycerol--glycerol-3-phosphate 3-phosphatidyltransferase synthesizes phosphatidylglycerophosphate (PGP). Sixth, phosphatidylglycerophosphatase and protein-tyrosine phosphatase dephosphorylates PGP to form phosphatidylglycerol (PG). Last, cardiolipin synthase catalyzes the synthesis of cardiolipin by transferring a phosphatidyl group from a second CDP-diacylglycerol to PG. It requires a divalent metal cation cofactor.

References
PMID 16678169, PMID 21173190, PMID 22409430, PMID 18238778, PMID 16460752, PMID 24549054, PMID 7772607, PMID 14702039, PMID 17974005